Organism: Mus musculus
Category: Metabolic

Summary
A triglyceride (TG, triacylglycerol, TAG, or triacylglyceride) is an ester derived from glycerol and three fatty acids. Triglycerides are the main constituents of body fat in humans and other animals, as well as vegetable fat. They are also present in the blood to enable the bidirectional transference of adipose fat and blood glucose from the liver, and are a major component of human skin oils (Wikipedia). De novo biosynthesis of triglycerides is also known as the phosphatidic acid pathway, and it is mainly associated with the liver and adipose tissue. All membrane-localized enzymes are coloured dark green in the image. First, dihydroxyacetone phosphate (or glycerone phosphate) from glycolysis is used by the cytosolic enzyme glycerol-3-phosphate dehydrogenase [NAD(+)] to synthesize sn-glycerol 3-phosphate. Second, the mitochondrial outer membrane enzyme glycerol-3-phosphate acyltransferase esterifies an acyl-group to the sn-1 position of sn-glycerol 3-phosphate to form 1-acyl-sn-glycerol 3-phosphate (lysophosphatidic acid or LPA). The next three steps are localized to the endoplasmic reticulum membrane. The enzyme 1-acyl-sn-glycerol-3-phosphate acyltransferase converts LPA into phosphatidic acid (1,2-diacyl-sn-glycerol 3-phosphate) by esterifying an acyl-group to the sn-2 position of the glycerol backbone. Next, magnesium-dependent phosphatidate phosphatase catalyzes the conversion of phosphatidic acid into diacylglycerol. Last, the enzyme diacylglycerol O-acyltransferase synthesizes triacylglycerol from diacylglycerol and a fatty acyl-CoA.

Reactions
1. NADH + Dihydroxyacetone phosphate + Hydrogen Ion => NAD + Glycerol 3-phosphate; catalysed by Glycerol-3-phosphate dehydrogenase [NAD(+)], cytoplasmic (Gpd1)
2. Pentadecanoyl-CoA + Glycerol 3-phosphate => Coenzyme A + LPA(15:0/0:0); catalysed by Glycerol-3-phosphate acyltransferase 1, mitochondrial (Gpam)
3. Transport: LPA(15:0/0:0) [Mitochondrial Outer Membrane] => LPA(15:0/0:0) [Endoplasmic Reticulum Membrane]
4. Oleoyl-CoA + LPA(15:0/0:0) => Coenzyme A + PA(15:0/18:1(9Z)); catalysed by 1-acyl-sn-glycerol-3-phosphate acyltransferase beta (Agpat2)
5. Water + PA(15:0/18:1(9Z)) => DG(15:0/18:1(9Z)/0:0) + Phosphate; catalysed by Phosphatidate phosphatase LPIN1 (Lpin1)
6. DG(15:0/18:1(9Z)/0:0) + Dihomo-gamma-Linolenoyl-CoA => Coenzyme A + TG(15:0/18:1(9Z)/20:3(8Z,11Z,14Z)); catalysed by Diacylglycerol O-acyltransferase 1 (Dgat1)

Linked pathways
Glycolysis via Dihydroxyacetone phosphate

Proteins
Diacylglycerol O-acyltransferase 1 (Dgat1, Q9Z2A7); Glycerol-3-phosphate acyltransferase 1, mitochondrial (Gpam, Q61586); Phosphatidate phosphatase LPIN1 (Lpin1, Q91ZP3); 1-acyl-sn-glycerol-3-phosphate acyltransferase beta (Agpat2, Q8K3K7); Glycerol-3-phosphate dehydrogenase [NAD(+)], cytoplasmic (Gpd1, P13707)

Metabolites
Coenzyme A; DG(15:0/18:1(9Z)/0:0); Dihomo-gamma-Linolenoyl-CoA; Dihydroxyacetone phosphate; Glycerol 3-phosphate; Hydrogen Ion; LPA(15:0/0:0); NAD; NADH; Oleoyl-CoA; PA(15:0/18:1(9Z)); Pentadecanoyl-CoA; Phosphate; TG(15:0/18:1(9Z)/20:3(8Z,11Z,14Z)); Water

Pathway: De Novo Triacylglycerol Biosynthesis TG(15:0/18:1(9Z)/20:3(8Z,11Z,14Z)) (SMP0064878, PW065888)